One subsystem of AGORA2 Escherichia coli O157 H7 str EC4042, a genome-scale metabolic model of Escherichia coli O157 H7 str EC4042, version 2.01: 571 reactions and 104 genes.

1. Demand for ATP, Cytosolic
   ATP + H2O => ADP + H+ + phosphate  (cytosol)

2. DNA replication
   => DNA replication  (cytosol)
   Genes: ECH74042_RS14355 and ECH74042_RS09935 and ECH74042_RS14575 and ECH74042_RS18605 and unknown genes and ECH74042_RS11095 and ECH74042_RS06840 and ECH74042_RS00885 and unknown genes and (ECH74042_RS09205 or ECH74042_RS00385 or ECH74042_RS29225) and ECH74042_RS11090 and ECH74042_RS24075 and ECH74042_RS14505 and ECH74042_RS17425 and ECH74042_RS01605 and ECH74042_RS10555 and ECH74042_RS11105 and ECH74042_RS03785

3. Protein biosynthesis
   => Protein biosynthesis  (cytosol)
   Genes: ECH74042_RS13260 and ECH74042_RS13145 and ECH74042_RS14360 and ECH74042_RS16485 and ECH74042_RS13890 and (ECH74042_RS02480 or ECH74042_RS13280) and ECH74042_RS13270 and ECH74042_RS13185 and ECH74042_RS16500 and ECH74042_RS05420 and ECH74042_RS13240 and ECH74042_RS13250 and ECH74042_RS21985 and ECH74042_RS13290 and ECH74042_RS13600 and ECH74042_RS09680 and ECH74042_RS13215 and ECH74042_RS11085 and ECH74042_RS13305 and ECH74042_RS11600 and ECH74042_RS13190 and ECH74042_RS22340 and ECH74042_RS13180 and ECH74042_RS17470 and ECH74042_RS13195 and ECH74042_RS08245 and ECH74042_RS08495 and ECH74042_RS11945 and ECH74042_RS16960 and ECH74042_RS06905 and ECH74042_RS13170 and ECH74042_RS13200 and ECH74042_RS00875 and unknown gene and ECH74042_RS07585 and ECH74042_RS13235 and ECH74042_RS13785 and ECH74042_RS09675 and ECH74042_RS11950 and ECH74042_RS13265 and ECH74042_RS13175 and ECH74042_RS07575 and ECH74042_RS13255 and ECH74042_RS13595 and ECH74042_RS13210 and ECH74042_RS13335 and ECH74042_RS08500 and ECH74042_RS11605 and unknown gene and ECH74042_RS13225 and ECH74042_RS09670 and ECH74042_RS13230 and ECH74042_RS05245 and ECH74042_RS21995 and ECH74042_RS19425 and unknown gene and ECH74042_RS06820 and ECH74042_RS13285 and ECH74042_RS21990 and ECH74042_RS08505 and ECH74042_RS13245 and ECH74042_RS13140 and (ECH74042_RS09930 or ECH74042_RS04360 or ECH74042_RS02475) and ECH74042_RS13205 and (ECH74042_RS08855 or ECH74042_RS15165) and ECH74042_RS21280 and ECH74042_RS0228430 and ECH74042_RS13790 and ECH74042_RS12990 and ECH74042_RS13220 and ECH74042_RS21330 and unknown gene and ECH74042_RS21980 and ECH74042_RS16115 and ECH74042_RS13295 and ECH74042_RS01320 and unknown gene

4. RNA transcription
   => RNA transcription  (cytosol)
   Genes: ECH74042_RS14405 and ECH74042_RS13300 and ECH74042_RS09660 and ECH74042_RS14350 and unknown gene and ECH74042_RS09665 and ECH74042_RS16685 and ECH74042_RS13870 and unknown gene and ECH74042_RS18160 and unknown gene and ECH74042_RS16495 and ECH74042_RS11080

Boundary reactions, cytosol, leaves the system: 4-Hydroxy-benzyl alcohol; 5-deoxyribose; 5-Methylthio-D-ribose; S-Adenosyl-4-methylthio-2-oxobutanoate; glycolaldehyde; Hydroquinone; Sodium; Biotin; 5-Deoxyadenosine; glycine betaine; KDO(2)-lipid IV(A) with laurate; [ThiS protein].

Boundary reactions, cytosol, both ways: 4,5-dihydroxy-2,3-pentanedione; Produced biomass; Peptidoglycan polymer (n-1 subunits); 5,6-Dimethylbenzimidazole; Sulfur; Thiocarboxy-[ThiS protein].

Boundary reactions, extracellular space, both ways: 1,5-Diaminopentane; 1-hydroxy S-ibuprofen; 1-hydroxy S-ibuprofen-glucuronide; 1-OH-midazolam-glucuronide; 1-OH-midazolam; 2-Dehydro-3-deoxy-D-gluconate; 2-Demethylmenaquinone 8; 2-hydroxy-atorvastatin-acid / ortho-hydroxy-atorvastatin acid; 2-hydroxy-atorvastatin-acyl-glucuronide; 2-hydroxy-atorvastatin-lactone / ortho-hydroxy-atorvastatin lactone; 2-hydroxy-atorvastatin-lactone-glucuronide; 2-hydroxy-S-ibuprofen; 2-hydroxy S-ibuprofen-glucuronide; 2-Oxobutanoate; 2-Hydroxycarbamazepine; 2-Hydroxy Carbamazepine Glucuronide; 2-Hydroxymetronidazole; 2-Hydroxymetronidazole Glucuronide; L-dopa; 3-hydroxy S-ibuprofen; 3-hydroxy S-ibuprofen-glucuronide; 3-methoxy-acetaminophen; 3-Hydroxycarbamazepine; 3-Hydroxy Carbamazepine Glucuronide; 3-Hydroxydesloratadine; 3-Hydroxydesloratadine Glucuronide; 3-Hydroxy N-Desethylamiodarone (3-Hydroxy_MDEA) (M8); 3-Hydroxy N-Desethylamiodarone Glucuronide (3-Hydroxy_MDEA_Glc) (M15); 3-Hydroxymorphinan; 3-Hydroxymorphinan O-Glucuronide; 4-Aminobutanoate; 4-Aminobenzoate; 4-Dehydroxytempol; 4-Dehydroxytempol 1-O-Glucuronide; 4-OH-midazolam-glucuronide; 4-Hydroxydiclofenac; 4-Hydroxydiclofenac Glucuronide; 4-Hydroxybenzyl Ketoprofen; 4-Hydroxybenzyl Ketoprofen Glucuronide; 4-Hydroxy Levamisole (M1); 4-Hydroxy Levamisole Glucuronide; 4-Hydroxymethamphetamine; 4-Hydroxymethamphetamine Glucuronide; 4-Hydroxypropanolol; 4-Hydroxypropranolol Glucuronide; 4-Hydroxytriazolam; 4-Hydroxy Triazolam Glucuronide; 4-Hydroxyvoriconazole; 4-Hydroxyvoriconazole Glucuronide; 4-OH-midazolam; 5-Aminosalicylic Acid (Mesalamine); 5-Fluorouracil; 5-Methyltetrahydrofolate; 5-Hydroxy-Sulfapyridine; 5-Hydroxy-Sulfapyridine-O-Glucuronide; 5-hydroxy-fluvastatin; 5-hydroxy-fluvastatin-glucuronide; 6-beta-OH-gliclazide; 6-beta-OH-gliclazide-glucuronide; 6-hydroxy-fluvastatin; 6-hydroxy-fluvastatin-glucuronide; 7-Aminoclonazepam; 7-beta-OH-gliclazide; 7-beta-OH-gliclazide-glucuronide; 7-Dehydrochenodeoxycholate; 3alpha,12alpha-Dihydroxy-7-oxo-5beta-cholanate; 7-hydroxy-Efavirenz; 7-hydroxy-Efavirenz Glucuronide; 8,14-Dihydroxyefavirenz; 8,14-Dihydroxyefavirenz Glucuronide; 8-hydroxy-Efavirenz; 8-hydroxy-Efavirenz Glucuronide; chenodeoxycholate; L-cysteate(1-); N-Hydroxylated Phenacetin; N-Hydroxylated Phenacetin Glucuronide; R-6-Hydroxywarfarin; R-6-Hydroxywarfarin Glucuronate; R-7-Hydroxywarfarin; R-7-Hydroxy Warfarin Glucuronate; R-8-Hydroxywarfarin; R-8-Hydroxywarfarin Glucuronate; S-4-Hydroxywarfarin; S-4-Hydroxywarfarin Glucuronate; S-6-Hydroxywarfarin; S-6-Hydroxywarfarin Glucuronate; Acetate; N-Acetyl-5-Aminosalicylic Acid; Acetyl 4-Aminobenzoylglycine; Acetyl 4-Aminobenzoylglycine Glucuronide; Acetaldehyde; N-acetyl-D-glucosamine; N-Acetylisoniazid; acetaminophen/ paracetamol; Acetaminophen Glucuronide; Acetaminophen glucuronide; N-acetylneuraminate; Adenosine; Adenosylcobalamin; 2-Oxoglutarate; D-alanine; L-alanine; L-alanyl-L-aspartate; L-alanyl-L-glutamine; L-alanyl-L-glutamate; L-alanylglycine; L-alanyl-L-histidine; L-alanyl-L-leucine; L-alanyl-L-threonine; Allantoin; 4-Hydroxyalprazolam; 4-Hydroxyalprazolam Glucuronide; Alpha-Hydroxyalprazolam; Alpha-Hydroxyalprazolam Glucuronide; Desmethylalfentanil (AM14); Desmethylalfentanil Glucuronide (AM14 Glucuronide); AM1c (cyclosporine); AM1c-glucuronide (cyclosporine); N-(4-Hydroxyphenyl)Propanamide (AM5); N-(4-Hydroxyphenyl)Propanamide Glucuronide (AM5 Glucuronide); Desmethylnoralfentanil (AM6); Desmethylnoralfentanil Glucuronide (AM6 Glucuronide); Amiodarone; Carboxylamiodarone (M12); Carboxylamiodarone Glucuronide (M19); Amiodarone Glucuronide (M16); 4-Aminobenzoylglycine; 4-Aminobenzoylglycine Glucuronide; Oxidation Product Of M3 M6; Amantadine M6 Glucuronide; 7-Amino Nitrozepam; L-arabinose; Arbutin; L-arginine; L-asparagine; arsenite; arsenate; L-aspartate; atorvastatin-acid; atorvastatin-acyl-glucuronide / G2; atorvastatin-ether-glucuronide -G1; atorvastatin-lactone; atorvastatin-lactone-ether-glucuronide / G3; (Bis-(P-Hydroxyphenyl)-Pyridyl-2-Methane; Bis-(P-Hydroxy-Phenyl)-Pyridyl-2-Methane Glucuronide; BILR 355; BILR M10; BILR M12; BILR M14; BILR M15.

Boundary reactions, extracellular space, both ways: BILR M16; BILR M7; Bosentan; Bosentan Glucuronide; Biotin; butanesulfonate; benzoate; Benzoic Acid Glucuronide; Benzamide; calcium(2+); S-carboxy ibuprofen; S-carboxy ibuprofen glucuronide; Cob(I)alamin; Cob(II)alamin; Carbamazepine; Carbamazepine Glucuronide; Cadmium; CD6168; CD6168 Glucuronide; L-cysteinylglycine; Chloramphenicol; Chloramphenicol 3-Glucuronide; Choline; Cholate; Citrate; Chloride; Celecoxib; Carboxycelecoxib; Carboxycelecoxib Glucuronide; Celecoxib Glucuronide; Clopidogrel Carboxylic Acid; Clopidogrel Acyl-Beta-D-Glucuronide; Carbon dioxide; Co2+; L-Carnitine; cerivastatin-M1; cerivastatin-M23; cytosine; crotonobetaine; Cu2+; cerivastatin-M1-glucuronide; cerivastatin-M23-glucuronide; Cyanate; Cytidine; Clonazepam; Deaminated Amiodarone (M5); Deaminated Amiodarone Glucuronide (M14); 2-deoxyadenosine; Diclofenac; Diclofenac Acyl Glucuronide; Deoxycytidine; Di-N-Desethylamiodarone (DDEA); Di-N-Desethylamiodarone Glucuronide Conjugate (DDEA_Glc); Desmethylastemizole; Desmethylastemozole Glucuronide; Gemcitabine; 2,2-Difluorodeoxyuridine; Deoxyguanosine; 2,3-dihydroxicinnamic acid; 3-(2,3-Dihydroxyphenyl)propanoate; Digoxin; Digoxin 16-Glucuronide; Deoxyinosine; Deleobuvir; Deleobuvir Glucuronide; Dimethylamine; Dimethyl sulfide; Dimethyl sulfoxide; 5-O-Desmethyl Donepezil; 6-O-Desmethyldonepezil; Donepezil Metabolite M11; Donepezil Metabolite M12; Donepezil Metabolite M13; Donepezil Metabolite M14; Donepezil Metabolite M9; Etravarine Dihydroxylated (M4, M5, M6); Etravarine Dihydroxylated Glucuronide; Dihydroxyvoriconazole; Dihydroxyvoriconazole Glucuronide; Dopamine; 2-deoxy-D-ribose; Deoxyuridine; Dextrorphan; Dextrorphan O-Glucuronide; Efavirenz; Efavirenz Glucuronide; Eltrombopag; Eltrombopag Glucuronide (M2); Eltrombopag M3 (Glucuronide Conjugate); Eltrombopag M4 (Glucuronide Conjugate); Estradiol c; 17beta-estradiol 3-glucosiduronic acid; Estriol c; 16-Glucuronide-estriol; Estrone cytosol; estrone 3-glucosiduronic acid; Ethanolamine; ethanesulfonate; Ethanol; Ezetimibe; Ezetimibe Glucuronide; formaldehyde; 5-Fluorocytosine; Fe2+; Fe3+; Ferrichrome; Folate; Formate; D-Fructose; D-Fructuronate; L-Fucose 1-phosphate; Fumarate; fluvastatin; fluvstatin-glucuronide; des-isopropyl-dihydro-fluvastatin-tetranor; des-isopropyl-dihydro-fluvastatin-tetranor-glucuronide; D-Glucose 6-phosphate; D-Galactose; D-Galactarate; D-Galactonate; galactitol; D-Galacturonate; D-Glucosamine; gamma-butyrobetaine; glucuronide-conjugate of 3-methoxy-acetaminophen; D-glucose; D-gluconate; D-glucarate(2-); D-glucuronate; L-glutamine; Galantamine; Galantamine Glucuronide; L-glutamate; Glycine; Glycyl-L-asparagine; Glycyl-L-aspartate; glycine betaine; Glycerol; Glycerol 3-phosphate; Gly-Cys; Glycyl-L-glutamine; Glycyl-L-glutamate; Glycylleucine; Glycyl-L-methionine; Glycylphenylalanine; Glycylproline; Glycyl-L-tyrosine; Gemfibrozil; Gemfibrozil 1-O-Beta-Glucuronide; Gemfibrozil M1 (4-Ring Hydroxylated Metabolite).

Boundary reactions, extracellular space, both ways: Gemfibrozil M2 (Benzyl Alcohol Metabolite); Gemfibrozil M3 (Benzoic Acid Metabolite); M3 Glucuronide; M2 Glucuronide; M1 Glucuronide; Guanosine; glucuronide-thiomethyl-acetaminophen conjugate; proton; Hydrogen; Water; Hexadecanoate (n-C16:0); hexanesulfonate; Hg2+; L-histidine; Hesperetin; Hesperetin 3,7-Diglucuronide; Hesperetin 3-O-Glucuronide (Aglycone Of Hesperidin); Hesperetin 3-O-Sulfate; Hesperetin 3-O-Glucuronide 7-Sulfate; Hesperetin 7-O-Glucuronide (Aglycone Of Hesperidin); Hesperetin 7-O-Sulfate; Hesperetin 7-O-Glucuronide 3-Sulfate; Hypoxanthine; ibuprofen-S; ibuprofen acyl glucuronide; L-Idonate; L-isoleucine; Indomethacin; Indomethacin Glucuronide; indole-3-acetate; Indole; Inosine; Indinavir; Indanyl Glucuronide M1; Isethionic acid; Isoniazid; Isosorbide 5-Mononitrate; Isosorbide 5-Mononitrate 2-Beta-D-Glucuronide; potassium; Ketoprofen (2-(3-Benzoylphenyl)Propionic Acid); Ketoprofen Glucuronide; D-lactate; L-lactate; Lactulose; Lactose; L-leucine; Losartan-E3174/ losartan-M6; Losartan; Losartan-N1-glucuronide; Losartan-M4 (glucuronide derivative); Losartan-N2-glucuronide / Losartan-M7; L-lysine; L-malate; Maltose; Maltohexaose; maltotriose; D-Mannose; D-Mannose 6-phosphate; mannotriose (beta-1,4); Midazolam; Midazolam Glucuronide; Midazolam-Glucuronide; Melibiose; methanol; D-Methionine; L-methionine; L-methionyl-L-alanine; L-methionine-R-sulfoxide; L-Methionine Sulfoxide; magnesium; Misonidazole; Misonidazole Glucuronide; Mn2+; D-Mannitol; 3-(n-Morpholino)Propanesulfonic Acid; Menaquinone 7; Menaquinone 8; Morphine; Morphine 3-Glucuronide; Morphine 6-Glucuronide; methanesulfonate; Metronidazole; Metronidazole Beta-D-Glucuronide; Sodium; Nicotinate; Nicotinamide; Nitrosochloramphenicol; Ammonium; NMN; Nitrite; Nitrate; Nisoldipine (M5); Nisoldipine (M5) Glucuronide; Norverapamil; Norverapamil Glucuronide; Nitrazepam, Benzalin, Neozepam; O2; octadecanoate (n-C18:0); O-Desmethylepigalantamine; O-Desmethylepigalantamine Glucuronide; O-Desmethylgalantamine; O-Desmethylgalantamine Glucuronide; Etravarine Monohydroxylated (M1, M2, M3); Etravarine Monohydroxylated Glucuronide (M7); P-Hydroxyphenobarbital; Phenobarbital O-Glucuronide; Ornithine; phenylacetate; Lead; p-Cresol; L-phenylalanine; Protoheme; p-hydroxyphenylpropionic acid; 3-(3-Hydroxyphenyl)Propionate Glucuronide; Phenacetin Glucuronide; hydrogenphosphate; Pimelate; (R)-Pantothenate; Propionate; Diphosphate; Phenylpropanoate; L-proline; Probenecid; Probenecid Acyl Beta-D-Glucuronide; Prontosil; Prontosil Glucuronide; Propranolol; Propranolol Glucuronide; Paroxetine Mi; Paroxetine Mii; Paroxetine Mii Glucuronide; Paroxetine Mi Glucuronide; Putrescine; pitavastatin; pitavastatin-glucuronide; pravastatin; pravastatin glucuronide; Pyridoxamine; Pyridoxal; Pyridoxine; Ubiquinone-8; R406; Lactam N-Glucuronide Of R406; R529; Glucuronide R529; R788 (Fostamatinib); Regorafenib; regorafenib-N-ß-glucuronide; Repaglinide; Repaglinide Acyl-Beta-D-Glucuronide.

Boundary reactions, extracellular space, both ways: D-ribose; Riboflavin; SKF 104557 (N-Despropyl Ropinirole); SKF 104557 Carbamyl Glucuronide; SKF 96990; SKF 96990 Glucuronide; Hydroxy Ropinirole; SKF 89124 Glucuronide; rosuvastatin; rosuvastatin-glucuronide; Salicin; Sb-611855 (Intermediate Of M3); Sb_Y (Intermediate Of M4); D-glucitol; SCH 488128; SCH 57871; SCH 57871 Glucuronide; selenate; selenite; D-serine; L-serine; Nw 1689 (N-Dealkylated Safinamide); Nw 1689 Acyl Glucuronide; Sulfathiazole; Sulfathiazole Glucuronide; Siroheme; simvastatin-acyl-glucuronide; 2-Sulfamoylacetylphenol; 2-Sulfamoylacetylphenol Glucuronide; simvastatin dihydroxy acid form; SN-38; SN38 glucuronide; sulfate; Spermidine; Sulfinpyrazone; Sulfinpyrazone Glucuronide; Sulfinpyrazone Sulfone; Sulfinpyrazone Sulfone Glucuronide; Sitagliptin; Sitagliptin M3 (Ether Glucuronide Conjugate Of A Hydroxylated Derivative); Sitagliptin M4 (N-Carbomyl Glucuronide Conjugate); Succinate; Sucrose; sulfoacetate; D-Tagaturonate; N-(2-Methyl-3-Chlorophenyl)-Anthranilic Acid; Taurine; Troglitazone; Troglitazone Glucuronide; 5,6,7,8-Tetrahydrofolate; Thiamin; L-threonine; thiomethyl-sulphoxide-conjugate-acetaminophen; Thymidine; Tolfenamic Acid; Tolfenamic Acid 1A; Tolfenamic Acid 1B; Tolfenamic Acid 1X; Tolfenamic Acid 2; Tolfenamic Acid 2A; Tolfenamic Acid 3; Tolfenamic Acid 4; N-(2-Hydroxymethyl-3-Chlorophenyl)-Anthranilic Acid; N-(2-Hydroxymethyl-3-Chloro-4-Hydroxyphenyl)-Anthranilic Acid; N-(2-Formyl-3-Chlorophenyl) Anthranilic Acid; N-(2-Methyl-3- Chloro-4-Hydroxyphenyl)-Anthranilic Acid; Tolfenamic Acid M4A; N-(2-Methyl-3-Chloro-5-Hydroxyphenyl)-Anthranilic Acid; Tolfenamic Acid M5A; Tolfenamic Acid M5B; N-(2-Carboxy-3-Chlorophenyl)-Anthranilic Acid; N-(2-Methyl-3-Chloro-4-Metoxyphenyl)-Anthranilic Acid; Telmisartan; Telmisartan Glucuronide; trimethylamine; thiomethyl-conjugate-acetaminophen; Trimethylamine N-oxide; Tolcapone; Tolcapone N-Acetyl Amino Metabolite; Tolcapone N-Acetyl Amino Glucuronide; Tolcapone Amine Derivative; Tolcapone Amine Glucuronide; Tolcapone 3-Beta-D-Glucuronide; Tempol 1-O-Glucuronide And 4-O-Glucoside; Tempol 4-O-Glucoside; Tempol 4-O-Glucuronide; Tempol Hydroxylamine; Trehalose; L-tryptophan; thiomethyl-sulphoxide-acetaminophen-glucuronide; thiosulfate(2-); tetradecanoate (n-C14:0); L-tyrosine; uracil; Uridine; L-valine; Xanthine; aldehydo-D-xylose; Zinc.

Subsystem: Exchange/demand reaction